Folate biosynthesis in Acinetobacter baylyi ADP1
Subsystem of Acinetobacter_sp._ADP1_SEED_model (yw595/SEED), a genome-scale metabolic model of Acinetobacter baylyi ADP1. It holds 8 reactions and 7 genes.
The model file names no subsystems; reactions are grouped by the subsystem or pathway that their identifiers have in BiGG, VMH, KEGG or MetaCyc, so a group may be only a fragment of its pathway.

reaction | equation | compartment | EC | gene rule | PMID
Dihydroneopterin triphosphate pyrophosphatase | H2O + 7,8-Dihydroneopterin 3'-triphosphate → PPi + Dihydroneopterin phosphate | cytosol | 3.6.1.- | unknown gene | -
Dihydroneopterin monophosphate dephosphorylase | H2O + Dihydroneopterin phosphate → Phosphate + H+ + Dihydroneopterin | cytosol | 3.6.1.- | unknown gene | -
2-Amino-4-hydroxy-6-(D-erythro-1,2,3-trihydroxypropyl)-7,8- | Dihydroneopterin → Glycolaldehyde + 6-hydroxymethyl dihydropterin | cytosol | 4.1.2.25 | peg.2292 | -
ATP:2-amino-4-hydroxy-6-hydroxymethyl-7,8-dihydropteridine | ATP + 6-hydroxymethyl dihydropterin ⇌ AMP + 2-Amino-4-hydroxy-6-hydroxymethyl-7-8-dihydropteridinediphosphate | cytosol | 2.7.6.3 | peg.2777 | -
2-Amino-4-hydroxy-6-hydroxymethyl-7,8-dihydropteridine- | ABEE + 2-Amino-4-hydroxy-6-hydroxymethyl-7-8-dihydropteridinediphosphate → PPi + Dihydropteroate | cytosol | 2.5.1.15 | peg.2597 | -
7,8-dihydropteroate:L-glutamate ligase (ADP-forming) | ATP + L-Glutamate + Dihydropteroate → ADP + Phosphate + H+ + Dihydrofolate | cytosol | 6.3.2.17 | peg.289 | -
chorismate:L-glutamine aminotransferase | L-Glutamine + Chorismate ⇌ L-Glutamate + ADC | cytosol | 2.6.1.85 | peg.363 and peg.2062 | -
4-amino-4-deoxychorismate pyruvate-lyase | ADC ⇌ Pyruvate + H+ + ABEE | cytosol | 4.1.3.38 | peg.2367 | -